Fatty acid oxidation, peroxisome in an organism or community that the file does not name
Subsystem of Recon2.2_FBC_trimmed_final (PhysiCelldFBA/dfba_sbml_models), a genome-scale metabolic model of an organism or community that the file does not name. It holds 8 reactions and 6 genes.
The model file names no subsystems; reactions are grouped by the subsystem or pathway that their identifiers have in BiGG, VMH, KEGG or MetaCyc, so a group may be only a fragment of its pathway.

- icosanoyl-CoA + coenzyme A(4-) + H2O + NAD(1-) + dioxygen → acetyl-CoA(4-) + hydrogen peroxide + H+ + NADH(2-) + stearoyl-CoA(4-) in the peroxisome. Beta oxidation of long chain fatty acid, encoded by (HGNC_10606 and HGNC_119 and (HGNC_3247 or HGNC_5213)) or (HGNC_119 and (HGNC_3247 or HGNC_5213) and HGNC_82).
- coenzyme A(4-) + H2O + NAD(1-) + dioxygen + stearoyl-CoA(4-) → acetyl-CoA(4-) + hydrogen peroxide + H+ + NADH(2-) + palmitoyl-CoA(4-) in the peroxisome. Beta oxidation of long chain fatty acid, encoded by (HGNC_10606 and HGNC_119 and (HGNC_3247 or HGNC_5213)) or (HGNC_119 and (HGNC_3247 or HGNC_5213) and HGNC_82).
- (7Z,10Z,13Z,16Z)-docosatetraenoyl-CoA(4-) + coenzyme A(4-) + H2O + NAD(1-) + dioxygen → acetyl-CoA(4-) + arachidonoyl-CoA(4-) + hydrogen peroxide + H+ + NADH(2-) in the peroxisome. Beta oxidation of long chain fatty acid, encoded by (HGNC_10606 and HGNC_119 and (HGNC_3247 or HGNC_5213)) or (HGNC_119 and (HGNC_3247 or HGNC_5213) and HGNC_82).
- 2 coenzyme A(4-) + docosa-4,7,10,13,16-pentaenoyl coenzyme A + 2 H2O + 2 NAD(1-) → 2 acetyl-CoA(4-) + 2 H+ + gamma-linolenoyl-CoA(4-) + 2 NADH(2-) in the peroxisome. Beta oxidation of long chain fatty acid, encoded by (HGNC_119 and HGNC_3247 and HGNC_82) or (HGNC_119 and HGNC_5213 and HGNC_82).
- 5 coenzyme A(4-) + 5 H2O + gamma-linolenoyl-CoA(4-) + 5 NAD(1-) + 2 dioxygen → 5 acetyl-CoA(4-) + 2 hydrogen peroxide + 5 H+ + 5 NADH(2-) + octanoyl-CoA(4-) in the peroxisome. Beta oxidation of long chain fatty acid, encoded by (HGNC_119 and HGNC_3247 and HGNC_82) or (HGNC_119 and HGNC_5213 and HGNC_82).
- coenzyme A(4-) + docosa-4,7,10,13,16-pentaenoyl coenzyme A + H2O + NAD(1-) + dioxygen → acetyl-CoA(4-) + hydrogen peroxide + H+ + NADH(2-) + (5Z,8Z,11Z,14Z,17Z)-icosapentaenoyl-CoA(4-) in the peroxisome. Beta oxidation of long chain fatty acid, encoded by (HGNC_119 and HGNC_3247 and HGNC_82) or (HGNC_119 and HGNC_5213 and HGNC_82).
- coenzyme A(4-) + H2O + NAD(1-) + (5Z,8Z,11Z,14Z,17Z)-icosapentaenoyl-CoA(4-) → acetyl-CoA(4-) + H+ + NADH(2-) + (6Z,9Z,12Z,15Z)-octadecatetraenoyl-CoA(4-) in the peroxisome. Beta oxidation of long chain fatty acid, encoded by (HGNC_119 and HGNC_3247 and HGNC_82) or (HGNC_119 and HGNC_5213 and HGNC_82).
- docosahexaenoyl-CoA(4-) + coenzyme A(4-) + FAD + H2O + NAD(1-) + NADPH(4-) → acetyl-CoA(4-) + FADH2(2-) + NADH(2-) + NADP(3-) + (5Z,8Z,11Z,14Z,17Z)-icosapentaenoyl-CoA(4-) in the peroxisome. Beta oxidation of long chain fatty acid, encoded by (HGNC_10606 and HGNC_119 and HGNC_2754 and (HGNC_3247 or HGNC_5213)) or (HGNC_119 and HGNC_2754 and (HGNC_3247 or HGNC_5213) and HGNC_82).